H. lacustris strain haep (asaldivar93/haematococcus_lacustris): G_Propanoate metabolism
Organism: an organism or community that the file does not name
18 reactions and 8 genes.

reaction | equation | compartment | EC | gene rule | PMID
ACCAHh: 1-aminocyclopropane-1-carboxylate aminohydrolase (isomerizing), chloroplast | 1-Aminocyclopropane-1-carboxylate + H2O <=> 2-Oxobutanoate + Ammonium | chloroplast | 3.5.99.7 | KAL6754854.1 | -
PCFPTh: propanoyl-CoA:formate C-propanoyltransferase, chloroplast | 2-Oxobutanoate + Coenzyme A => Formate + Propanoyl-CoA | chloroplast | 2.3.1, 2.3.1.54 | KAL6746427.1 | -
ACCAHm: 1-aminocyclopropane-1-carboxylate aminohydrolase (isomerizing), mitochondria | 1-Aminocyclopropane-1-carboxylate + H2O <=> 2-Oxobutanoate + Ammonium | mitochondrion | 3.5.99.7 | KAL6754854.1 | -
PCFPTm: propanoyl-CoA:formate C-propanoyltransferase, mitochondria | 2-Oxobutanoate + Coenzyme A => Formate + Propanoyl-CoA | mitochondrion | 2.3.1, 2.3.1.54 | KAL6746427.1 | -
PACPT: propionyladenylate:CoA propionyltransferase | Coenzyme A + Propionyladenylate <=> AMP + H+ + Propanoyl-CoA | mitochondrion | - | KAL6756772.1 | -
PPCOAC: Propionyl-CoA carboxylase | ATP + Bicarbonate + Propanoyl-CoA => ADP + Phosphate + mmcoa-S | mitochondrion | 6.4.1.3 | KAL6755721.1 | -
MME: Methylmalonyl-CoA epimerase | mmcoa-R <=> mmcoa-S | mitochondrion | 5.1.99.1 | - | -
APAT: ATP:propanoate adenyltransferase | ATP + Propionate (n-C3:0) <=> Propionyladenylate + Diphosphate | mitochondrion | - | KAL6756772.1 | -
PRPNCOAHYDm: 3-Hydroxypropionyl-CoA hydro-lyase, mitochondria | 3-Hydroxypropionyl-CoA <=> H2O + Propenoyl-CoA | mitochondrion | 4.2.1.116, 4.2.1.17 | KAL6748639.1 | -
OCDOR: 3-oxopropionyl-CoA:NAD+ oxidoreductase | H+ + Malonyl-CoA + Nicotinamide adenine dinucleotide phosphate - reduced <=> 3-oxopropionyl-CoA + H2O + Nicotinamide adenine dinucleotide phosphate | cytoplasm | - | - | -
HPCOR: 3-hydroxypropionyl-CoA:NADP+ oxidoreductase | 3-oxopropionyl-CoA + H+ + Nicotinamide adenine dinucleotide phosphate - reduced <=> 3-Hydroxypropionyl-CoA + Nicotinamide adenine dinucleotide phosphate | cytoplasm | 1.1.1.- | - | -
HPHL: 3-Hydroxypropionyl-CoA hydro-lyase | 3-Hydroxypropionyl-CoA <=> H2O + Propenoyl-CoA | cytoplasm | 4.2.1.116, 4.2.1.17 | KAL6751259.1 | -
PCNO: propanoyl-CoA:NADP+ 2-oxidoreductase | Nicotinamide adenine dinucleotide phosphate + Propanoyl-CoA <=> H+ + Nicotinamide adenine dinucleotide phosphate - reduced + Propenoyl-CoA | cytoplasm | 1.3.1.-, 1.3.1.84 | KAL6759565.1 | -
PCPPTh: propanoyl-CoA:phosphate propanoyltransferase, chloroplast | Coenzyme A + Propanoyl phosphate => Phosphate + Propanoyl-CoA | chloroplast | 2.3.1.222, 2.3.1.8 | - | -
PCPPTm: propanoyl-CoA:phosphate propanoyltransferase, mitochondria | Coenzyme A + Propanoyl phosphate => Phosphate + Propanoyl-CoA | mitochondrion | 2.3.1.222, 2.3.1.8 | - | -
PPACOAL: Propanoate:CoA ligase (AMP-forming), cytosol | ATP + Coenzyme A + Propionate (n-C3:0) => AMP + Propanoyl-CoA + Diphosphate | cytoplasm | - | KAL6753693.1 | -
PPACOALm: Propanoate:CoA ligase (AMP-forming), mitochondria | ATP + Coenzyme A + Propionate (n-C3:0) => AMP + H+ + Propanoyl-CoA + Diphosphate | mitochondrion | 6.2.1.17 | KAL6756772.1 | -
MMMm: Methylmalonyl-CoA mutase | mmcoa-R <=> Succinyl-CoA | mitochondrion | 5.4.99.2 | - | -

Genes: KAL6754854.1, KAL6756772.1, KAL6751259.1, KAL6748639.1, KAL6746427.1, KAL6759565.1, KAL6753693.1, KAL6755721.1